One subsystem of C_beijerinckii_13821 (DriesClose/Validation-PaRMMoSaHN), a genome-scale metabolic model of an organism or community that the file does not name: 62 reactions and 9 genes.

reaction | equation | compartment | EC | gene rule | PMID
ATP:L-aspartate 4-phosphotransferase | ATP + L-Aspartate ⇌ ADP + 4-Phospho-L-aspartate | cytosol | 2.7.2.4 | EGBHEG_19725 | -
L-Aspartate-4-semialdehyde:NADP+ oxidoreductase (phosphorylating) | Phosphate + NADP + L-Aspartate4-semialdehyde ⇌ H+ + NADPH + 4-Phospho-L-aspartate | cytosol | 1.2.1.11 | EGBHEG_00225 or EGBHEG_25425 | -
Succinyl-CoA:acetyl-CoA C-acyltransferase | CoA + 3-Oxoadipyl-CoA → Acetyl-CoA + Succinyl-CoA | cytosol | 2.3.1.9, 2.3.1.16 | EGBHEG_13825 or EGBHEG_24725 | -
acetyl-CoA:propanoyl-CoA 2-C-acetyltransferase | Acetyl-CoA + Propionyl-CoA ⇌ CoA + 2-Methylacetoacetyl-CoA | cytosol | 2.3.1.9, 2.3.1.16 | EGBHEG_13825 or EGBHEG_24725 | -
butanoyl-CoA:acetyl-CoA C-butanoyltransferase | Acetyl-CoA + Butyryl-CoA ⇌ CoA + 3-Oxohexanoyl-CoA | cytosol | 2.3.1.9, 2.3.1.16 | EGBHEG_13825 or EGBHEG_24725 | -
(S)-Hydroxyhexanoyl-CoA:NAD+ oxidoreductase | NAD + (S)-Hydroxyhexanoyl-CoA ⇌ H+ + NADH + 3-Oxohexanoyl-CoA | cytosol | 1.1.1.35 | EGBHEG_18890 or EGBHEG_23535 | -
Octanoyl-CoA:acetyl-CoA C-acyltransferase | Acetyl-CoA + Octanoyl-CoA ⇌ CoA + 3-Oxodecanoyl-CoA | cytosol | 2.3.1.9, 2.3.1.16 | EGBHEG_13825 or EGBHEG_24725 | -
(S)-Hydroxydecanoyl-CoA:NAD+ oxidoreductase | NAD + (S)-Hydroxydecanoyl-CoA ⇌ H+ + NADH + 3-Oxodecanoyl-CoA | cytosol | 1.1.1.35 | EGBHEG_18890 or EGBHEG_23535 | -
myristoyl-CoA:acetylCoA C-myristoyltransferase | Acetyl-CoA + Myristoyl-CoA ⇌ CoA + 3-Oxopalmitoyl-CoA | cytosol | 2.3.1.9, 2.3.1.16 | EGBHEG_13825 or EGBHEG_24725 | -
(S)-3-Hydroxyhexadecanoyl-CoA:NAD+ oxidoreductase | NAD + (S)-3-Hydroxyhexadecanoyl-CoA ⇌ H+ + NADH + 3-Oxopalmitoyl-CoA | cytosol | 1.1.1.35 | EGBHEG_18890 or EGBHEG_23535 | -
Decanoyl-CoA:acetyl-CoA C-acyltransferase | Acetyl-CoA + Decanoyl-CoA ⇌ CoA + 3-Oxododecanoyl-CoA | cytosol | 2.3.1.9, 2.3.1.16 | EGBHEG_13825 or EGBHEG_24725 | -
(S)-3-Hydroxydodecanoyl-CoA:NAD+ oxidoreductase | NAD + (S)-3-Hydroxydodecanoyl-CoA ⇌ H+ + NADH + 3-Oxododecanoyl-CoA | cytosol | 1.1.1.35 | EGBHEG_18890 or EGBHEG_23535 | -
Hexanoyl-CoA:acetyl-CoA C-acyltransferase | Acetyl-CoA + Hexanoyl-CoA ⇌ CoA + 3-Oxooctanoyl-CoA | cytosol | 2.3.1.9, 2.3.1.16 | EGBHEG_13825 or EGBHEG_24725 | -
(S)-Hydroxyoctanoyl-CoA:NAD+ oxidoreductase | NAD + (S)-Hydroxyoctanoyl-CoA ⇌ H+ + NADH + 3-Oxooctanoyl-CoA | cytosol | 1.1.1.35 | EGBHEG_18890 or EGBHEG_23535 | -
rxn03796 | CoA + Benzoyl acetyl-CoA ⇌ H+ + Acetyl-CoA + Benzoyl-CoA | cytosol | 2.3.1.9, 2.3.1.16 | EGBHEG_13825 or EGBHEG_24725 | -
Acyl-CoA:acetyl-CoA C-acyltransferase | Acetyl-CoA + Acyl-CoA ⇌ CoA + 3-Oxoacyl-CoA | cytosol | 2.3.1.9, 2.3.1.16 | EGBHEG_13825 or EGBHEG_24725 | -
(3S)-3-Hydroxyacyl-CoA:NAD+ oxidoreductase | NAD + (S)-3-Hydroxyacyl-CoA ⇌ H+ + NADH + 3-Oxoacyl-CoA | cytosol | 1.1.1.35 | EGBHEG_18890 or EGBHEG_23535 | -
Lauroyl-CoA:acetyl-CoA C-acyltransferase | Acetyl-CoA + Lauroyl-CoA ⇌ CoA + 3-Oxotetradecanoyl-CoA | cytosol | 2.3.1.9, 2.3.1.16 | EGBHEG_13825 or EGBHEG_24725 | -
(S)-3-Hydroxytetradecanoyl-CoA:NAD+ oxidoreductase | H+ + NADH + 3-Oxotetradecanoyl-CoA → NAD + (S)-3-Hydroxytetradecanoyl-CoA | cytosol | 1.1.1.35 | EGBHEG_18890 or EGBHEG_23535 | -
(S)-3-Hydroxytetradecanoyl-CoA hydro-lyase | (S)-3-Hydroxytetradecanoyl-CoA ⇌ H2O + (2E)-Tetradecenoyl-CoA | cytosol | 4.2.1.74 | EGBHEG_23555 | -
rxn07681 | Acetyl-CoA + OPC6-CoA ⇌ CoA + 3-Oxo-OPC8-CoA | cytosol | 2.3.1.9, 2.3.1.16 | EGBHEG_13825 or EGBHEG_24725 | -
rxn07680 | NAD + 3-Hydroxy-OPC8-CoA ⇌ H+ + NADH + 3-Oxo-OPC8-CoA | cytosol | 1.1.1.35 | EGBHEG_18890 or EGBHEG_23535 | -
rxn07685 | Acetyl-CoA + OPC4-CoA ⇌ CoA + 3-Oxo-OPC6-CoA | cytosol | 2.3.1.9, 2.3.1.16 | EGBHEG_13825 or EGBHEG_24725 | -
rxn07684 | NAD + 3-Hydroxy-OPC6-CoA ⇌ H+ + NADH + 3-Oxo-OPC6-CoA | cytosol | 1.1.1.35 | EGBHEG_18890 or EGBHEG_23535 | -
rxn07689 | Acetyl-CoA + (+)-7-Isojasmonic acid CoA ⇌ CoA + 3-Oxo-OPC4-CoA | cytosol | 2.3.1.9, 2.3.1.16 | EGBHEG_13825 or EGBHEG_24725 | -
rxn07688 | NAD + 3-Hydroxy-OPC4-CoA ⇌ H+ + NADH + 3-Oxo-OPC4-CoA | cytosol | 1.1.1.35 | EGBHEG_18890 or EGBHEG_23535 | -
rxn07727 | Acetyl-CoA + (4Z,7Z,10Z,13Z,16Z,19Z)-Docosahexaenoyl-CoA ⇌ CoA + (6Z,9Z,12Z,15Z,18Z,21Z)-3-Oxotetracosahexa-6,9,12,15,18,21-enoyl-CoA | cytosol | 2.3.1.9, 2.3.1.16 | EGBHEG_13825 or EGBHEG_24725 | -
rxn07743 | Acetyl-CoA + (4Z,7Z,10Z,13Z,16Z)-Docosapentaenoyl-CoA ⇌ CoA + (6Z,9Z,12Z,15Z,18Z)-3-Oxotetracosapenta-6,9,12,15,18-enoyl-CoA | cytosol | 2.3.1.9, 2.3.1.16 | EGBHEG_13825 or EGBHEG_24725 | -
7-methyl-3-oxo-6-octenoyl-CoA:acetyl-CoA C-acyltransferase | CoA + 7-Methyl-3-oxo-6-octenoyl-CoA ⇌ Acetyl-CoA + 5-Methylhex-4-enoyl-CoA | cytosol | 2.3.1.9, 2.3.1.16 | EGBHEG_13825 or EGBHEG_24725 | -
3-methylcrotonyl-CoA:acetyl-CoA C-acyltransferase | CoA + 5-Methyl-3-oxo-4-hexenoyl-CoA ⇌ H+ + Acetyl-CoA + Dimethylacryloyl-CoA | cytosol | 2.3.1.9, 2.3.1.16 | EGBHEG_13825 or EGBHEG_24725 | -
3-Hydroxyisopentyl-CoA hydro-lyase | 3-Hydroxyisovaleryl-CoA ⇌ H2O + H+ + Dimethylacryloyl-CoA | cytosol | 4.2.1.17 | EGBHEG_23555 | -
(S)-3-Hydroxybutanoyl-CoA:NAD+ oxidoreductase | NAD + (S)-3-Hydroxybutyryl-CoA ⇌ H+ + NADH + Acetoacetyl-CoA | cytosol | 1.1.1.35 | EGBHEG_23535 | -
3-Hydroxypropionyl-CoA hydro-lyase | 3-Hydroxypropanoyl-CoA ⇌ H2O + Acrylyl-CoA | cytosol | 4.2.1.116 | EGBHEG_23555 | -
(S)-3-Hydroxydodecanoyl-CoA hydro-lyase | (S)-3-Hydroxydodecanoyl-CoA ⇌ H2O + (2E)-Dodecenoyl-CoA | cytosol | 4.2.1.74 | EGBHEG_23555 | -
(2S,3S)-3-Hydroxy-2-methylbutanoyl-CoA hydro-liase | 2-methyl-3-hydroxy-butyryl-CoA ⇌ H2O + Tiglyl-CoA | cytosol | 4.2.1.17 | EGBHEG_23555 | -
Enoyl-CoA-hydratase-1 | H2O + H+ + Tiglyl-CoA ⇌ 3-Hydroxy-2-methyl-butyryl-CoA | cytosol | 4.2.1.17 | EGBHEG_23555 | -
(S)-3-Hydroxyisobutyryl-CoA hydro-lyase | H2O + Methacrylyl-CoA ⇌ (S)-3-Hydroxyisobutyryl-CoA | cytosol | 4.2.1.17 | EGBHEG_23555 | -
(S)-3-Hydroxyhexadecanoyl-CoA hydro-lyase | (S)-3-Hydroxyhexadecanoyl-CoA ⇌ H2O + (2E)-Hexadecenoyl-CoA | cytosol | 4.2.1.74 | EGBHEG_23555 | -
(S)-Hydroxydecanoyl-CoA hydro-lyase | (S)-Hydroxydecanoyl-CoA ⇌ H2O + (2E)-Decenoyl-CoA | cytosol | 4.2.1.74 | EGBHEG_23555 | -
(S)-Hydroxyoctanoyl-CoA hydro-lyase | (S)-Hydroxyoctanoyl-CoA ⇌ H2O + (2E)-Octenoyl-CoA | cytosol | 4.2.1.74 | EGBHEG_23555 | -
(S)-Hydroxyhexanoyl-CoA hydro-lyase | (S)-Hydroxyhexanoyl-CoA ⇌ H2O + (2E)-Hexenoyl-CoA | cytosol | 4.2.1.74 | EGBHEG_23555 | -
3alpha,7alpha,24-trihydroxy-5beta-cholestanoyl-CoA:NAD+ oxidoreductase | NAD + 3alpha,7alpha,24-Trihydroxy-5beta-cholestanoyl-CoA ⇌ H+ + NADH + 3alpha,7alpha-Dihydroxy-5beta-24-oxocholestanoyl-CoA | cytosol | 1.1.1.35 | EGBHEG_23535 | -
acetyl-CoA C-acyltransferase, putative / 3-ketoacyl-CoA thiolase, putative | CoA + 3alpha,7alpha-Dihydroxy-5beta-24-oxocholestanoyl-CoA → Propionyl-CoA + Chenodeoxyglycocholoyl-CoA | cytosol | 2.3.1.9, 2.3.1.16 | EGBHEG_13825 or EGBHEG_24725 | -
3alpha,7alpha,12alpha,24-tetrahydroxy-5beta-cholestanoyl-CoA:NAD+ oxidoreductase | NAD + 3alpha,7alpha,12alpha,24-Tetrahydroxy-5beta-cholestanoyl-CoA ⇌ H+ + NADH + 3alpha,7alpha,12alpha-Trihydroxy-5beta-24-oxocholestanoyl-CoA | cytosol | 1.1.1.35 | EGBHEG_23535 | -
3alpha,7alpha,12alpha,24-tetrahydroxy-5beta-cholestanoyl-CoA:NAD+ oxidoreductase | NAD + (24R,25R)-3alpha,7alpha,12alpha,24-Tetrahydroxy-5beta-cholestan-26- oyl-CoA ⇌ H+ + NADH + 3alpha,7alpha,12alpha-Trihydroxy-5beta-24-oxocholestanoyl-CoA | cytosol | 1.1.1.35 | EGBHEG_23535 | -
(3S)-3-Hydroxyacyl-CoA:NAD+ oxidoreductase | NAD + (Hydroxymethylphenyl)succinyl-CoA ⇌ H+ + NADH + Benzoylsuccinyl-CoA | cytosol | 1.1.1.35 | EGBHEG_23535 | -
cis-2-Methyl-5-isopropylhexa-2,5-dienoyl-CoA hydro-lyase | H2O + cis-2-Methyl-5-isopropylhexa-2,5-dienoyl-CoA ⇌ 3-Hydroxy-2,6-dimethyl-5-methylene-heptanoyl-CoA | cytosol | 4.2.1.17 | EGBHEG_23555 | -
trans-2-Methyl-5-isopropylhexa-2,5-dienoyl-CoA hydro-lyase | H2O + trans-2-Methyl-5-isopropylhexa-2,5-dienoyl-CoA ⇌ 3-Hydroxy-2,6-dimethyl-5-methylene-heptanoyl-CoA | cytosol | 4.2.1.17 | EGBHEG_23555 | -
(S)-3-hydroxyacyl-CoA:NAD+ oxidoreductase | H+ + NADH + 3-Oxoadipyl-CoA → NAD + (3S)-3-Hydroxyadipyl-CoA | cytosol | 1.1.1.35 | EGBHEG_23535 | -
(3S)-3-hydroxyacyl-CoA hydro-lyase | H2O + 5-Carboxy-2-pentenoyl-CoA ⇌ H+ + (3S)-3-Hydroxyadipyl-CoA | cytosol | 4.2.1.17 | EGBHEG_23555 | -
(3S)-3-Hydroxyacyl-CoA hydro-lyase | (S)-3-Hydroxyacyl-CoA ⇌ H2O + trans-2-Enoyl-CoA | cytosol | 4.2.1.74 | EGBHEG_23555 | -
(3R)-3-Hydroxyacyl-CoA hydro-lyase | (R)-3-Hydroxyacyl-CoA ⇌ H2O + cis-2,3-Dehydroacyl-CoA | cytosol | 4.2.1.17 | EGBHEG_23555 | -
rxn07679 | 3-Hydroxy-OPC8-CoA ⇌ H2O + trans-2-Enoyl-OPC8-CoA | cytosol | 4.2.1.74 | EGBHEG_23555 | -
rxn07683 | 3-Hydroxy-OPC6-CoA ⇌ H2O + trans-2-Enoyl-OPC6-CoA | cytosol | 4.2.1.74 | EGBHEG_23555 | -
rxn07687 | 3-Hydroxy-OPC4-CoA ⇌ H2O + trans-2-Enoyl-OPC4-CoA | cytosol | 4.2.1.74 | EGBHEG_23555 | -
3-hydroxy-5-methylhex-4-enoyl-CoA hydro-lyase | H2O + (2E)-5-Methylhexa-2,4-dienoyl-CoA ⇌ 3-Hydroxy-5-methylhex-4-enoyl-CoA | cytosol | 4.2.1.17 | EGBHEG_23555 | -
3-hydroxy-5-methylhex-4-enoyl-CoA:NAD+ oxidoreductase | NAD + 3-Hydroxy-5-methylhex-4-enoyl-CoA ⇌ H+ + NADH + 5-Methyl-3-oxo-4-hexenoyl-CoA | cytosol | 1.1.1.35 | EGBHEG_23535 | -
3-hydroxyacyl-CoA dehydratase (3-hydroxyoctadecanoyl-CoA) | (S)-3-Hydroxyoctadecanoyl-CoA ⇌ H2O + (2E)-Octadecenoyl-CoA | cytosol | 4.2.1.17 | EGBHEG_23555 | -
3-hydroxyacyl-CoA dehydrogenase (3-oxooctadecanoyl-CoA) | NAD + (S)-3-Hydroxyoctadecanoyl-CoA → H+ + NADH + 3-Oxostearoyl-CoA | cytosol | 1.1.1.35 | EGBHEG_23535 | -
3-ketoacyl-CoA thiolase | CoA + 3-Oxostearoyl-CoA → H+ + Acetyl-CoA + Palmitoyl-CoA | cytosol | 2.3.1.9, 2.3.1.16 | EGBHEG_13825 or EGBHEG_24725 | -
Enoyl-CoA hydratase | H2O + H+ + Methacrylyl-CoA ⇌ 3-Hydroxyisobutyryl-CoA | cytosol | 4.2.1.17 | EGBHEG_23555 | -
3-Hydroxy-2-methylpropanoate:NAD+ oxidoreductase | NAD + (2R)-3-hydroxy-2-methylpropanoate ⇌ H+ + NADH + (2S)-2-methyl-3-oxopropanoate | cytosol | 1.1.1.35 | EGBHEG_20250 or EGBHEG_23535 | -

Subsystem: platensimycin biosynthesis